One subsystem of Path2Models BMID000000141840, a genome-scale metabolic model of Thermofilum pendens (strain Hrk 5): 3 reactions and 6 genes.
The model assigns no subsystems; reactions are grouped by the KEGG pathway of their KEGG reaction, so a group may be only a fragment of its pathway. Arrows are two-way because the pipeline did not curate directions.

1. protoheme IX farnesyltransferase, EC 2.5.1.-
   H2O + heme b + Farnesyl diphosphate ⇌ diphosphate(3-) + ferroheme o  (intracellular)
   Genes: cyoE [Tpen_1040] or MetaCyc_GHSG_1094_MONOMER

2. L-glutamate:tRNA(Glu) ligase (AMP-forming), EC 6.1.1.17, 6.1.1.24
   ATP + L-glutamate + tRNA(Glu) ⇌ diphosphate(3-) + AMP + L-glutamyl-tRNA(Glu)  (intracellular)
   Genes: TPEN_RS04210 [Tpen_0816] or MetaCyc_GHSG_866_MONOMER

3. R05224, EC 6.3.5.9
   2 H2O + 2 ATP + 2 L-glutamine zwitterion + hydrogenobyrinate ⇌ 2 H(+) + 2 ADP + 2 L-glutamate + 2 phosphate + hydrogenobyrinate a,c-diamide  (intracellular)
   Genes: MetaCyc_GHSG_1050_MONOMER or MetaCyc_GHSG_1051_MONOMER

Subsystem: Porphyrin and chlorophyll metabolism